AGORA2 Salmonella enterica subsp enterica serovar Enteritidis str CDC 2010K 1441: Transport, periplasmatic (part 1 of 2)
Organism: Salmonella enterica subsp enterica serovar Enteritidis str CDC 2010K 1441
404 reactions.

reaction | equation | compartment | EC | gene rule | PMID
(S)-propane-1,2-diol diffusion extracellular to periplasm | (S)-propane-1,2-diol [extracellular space] <=> (S)-propane-1,2-diol [periplasm] | several | - | - | -
S-Propane-1,2-diol facilitated transport, periplasmatic | (S)-propane-1,2-diol [periplasm] <=> (S)-propane-1,2-diol [cytosol] | several | - | - | -
1,5-Diaminopentane diffusion extracellular to periplasm | 1,5-Diaminopentane [extracellular space] <=> 1,5-Diaminopentane [periplasm] | several | - | - | -
Lysine/Cadaverine antiporter, periplasmatic | 1,5-Diaminopentane [cytosol] + H+ [periplasm] + L-lysine [periplasm] <=> 1,5-Diaminopentane [periplasm] + H+ [cytosol] + L-lysine [cytosol] | several | - | - | -
L-lysine reversible transport via proton symport, periplasmatic | H+ [periplasm] + L-lysine [periplasm] <=> H+ [cytosol] + L-lysine [cytosol] | several | - | - | -
L-lysine transport out via proton antiport (cytoplasm to extracellular), periplasmatic | H+ [periplasm] + L-lysine [cytosol] => H+ [cytosol] + L-lysine [periplasm] | several | - | - | -
L-lysine diffusion extracellular to periplasm | L-lysine [extracellular space] <=> L-lysine [periplasm] | several | - | - | -
1,5-Diaminopentane (cadaverine) export, periplasmatic | 1,5-Diaminopentane [cytosol] => 1,5-Diaminopentane [periplasm] | several | - | - | -
2-Dehydro-3-deoxy-D-gluconate diffusion extracellular to periplasm | 2-Dehydro-3-deoxy-D-gluconate [extracellular space] <=> 2-Dehydro-3-deoxy-D-gluconate [periplasm] | several | - | - | -
2-dehydro-3-deoxy-D-gluconate transport via proton symport, reversible, periplasmatic | 2-Dehydro-3-deoxy-D-gluconate [periplasm] + H+ [periplasm] <=> 2-Dehydro-3-deoxy-D-gluconate [cytosol] + H+ [cytosol] | several | - | - | -
2-Demethylmenaquinone 8 diffusion extracellular to periplasm | 2-Demethylmenaquinone 8 [extracellular space] <=> 2-Demethylmenaquinone 8 [periplasm] | several | - | - | -
2-Demethylmenaquinone 8 uptake via ABC transporter, periplasmatic | 2-Demethylmenaquinone 8 [periplasm] + ATP [cytosol] + H2O [cytosol] => 2-Demethylmenaquinone 8 [cytosol] + ADP [cytosol] + H+ [cytosol] + phosphate [cytosol] | several | - | - | -
(3,4-dihydroxyphenyl)acetate diffusion extracellular to periplasm | (3,4-dihydroxyphenyl)acetate [extracellular space] <=> (3,4-dihydroxyphenyl)acetate [periplasm] | several | - | - | -
(3,4-dihydroxyphenyl)acetate transport in via proton symport reversible, periplasmatic | (3,4-dihydroxyphenyl)acetate [periplasm] + H+ [periplasm] <=> (3,4-dihydroxyphenyl)acetate [cytosol] + H+ [cytosol] | several | - | - | -
L-dopa diffusion extracellular to periplasm | L-dopa [extracellular space] <=> L-dopa [periplasm] | several | - | - | -
L-Dopa/Dopamine antiport, periplasmatic | L-dopa [periplasm] + Dopamine [cytosol] <=> L-dopa [cytosol] + Dopamine [periplasm] | several | - | - | -
Dopamine diffusion extracellular to periplasm | Dopamine [extracellular space] <=> Dopamine [periplasm] | several | - | - | -
3-Hydroxyphenylacetate diffusion extracellular to periplasm | 3-Hydroxyphenylacetate [extracellular space] <=> 3-Hydroxyphenylacetate [periplasm] | several | - | - | -
3-Hydroxyphenylacetate transport in via proton symport reversible, periplasmatic | 3-Hydroxyphenylacetate [periplasm] + H+ [periplasm] <=> 3-Hydroxyphenylacetate [cytosol] + H+ [cytosol] | several | - | - | -
4-Aminobutanoate diffusion extracellular to periplasm | 4-Aminobutanoate [extracellular space] <=> 4-Aminobutanoate [periplasm] | several | - | - | -
Transport of 4-Aminobutyrate  via Proton Symport, Reversible, periplasmatic | 4-Aminobutanoate [periplasm] + H+ [periplasm] <=> 4-Aminobutanoate [cytosol] + H+ [cytosol] | several | - | - | -
5-aminosalicylic acid (Mesalamine) diffusion extracellular to periplasm | 5-Aminosalicylic Acid (Mesalamine) [extracellular space] <=> 5-Aminosalicylic Acid (Mesalamine) [periplasm] | several | - | - | -
5-aminosalicylic acid permease, periplasmatic | 5-Aminosalicylic Acid (Mesalamine) [periplasm] <=> 5-Aminosalicylic Acid (Mesalamine) [cytosol] | several | - | - | -
5-Fluorouracil diffusion extracellular to periplasm | 5-Fluorouracil [extracellular space] <=> 5-Fluorouracil [periplasm] | several | - | - | -
5-Fluorouracil transport via Faciliated Diffusion, periplasmatic | 5-Fluorouracil [periplasm] <=> 5-Fluorouracil [cytosol] | several | - | - | -
7-Aminoclonazepam diffusion extracellular to periplasm | 7-Aminoclonazepam [extracellular space] <=> 7-Aminoclonazepam [periplasm] | several | - | - | -
N-Acetyl-5-Aminosalicylic Acid permease, periplasmatic | N-Acetyl-5-Aminosalicylic Acid [cytosol] <=> N-Acetyl-5-Aminosalicylic Acid [periplasm] | several | - | - | -
N-Acetyl-5-Aminosalicylic Acid diffusion extracellular to periplasm | N-Acetyl-5-Aminosalicylic Acid [extracellular space] <=> N-Acetyl-5-Aminosalicylic Acid [periplasm] | several | - | - | -
acetaldehyde diffusion extracellular to periplasm | Acetaldehyde [extracellular space] <=> Acetaldehyde [periplasm] | several | - | - | -
Acetaldehyde Reversible Transport, periplasmatic | Acetaldehyde [periplasm] <=> Acetaldehyde [cytosol] | several | - | - | -
N-acetyl-D-glucosamine diffusion extracellular to periplasm | N-acetyl-D-glucosamine [extracellular space] <=> N-acetyl-D-glucosamine [periplasm] | several | - | - | -
N-acetylglucosamine transport via proton symport irreversible, periplasmatic | N-acetyl-D-glucosamine [periplasm] + H+ [periplasm] => N-acetyl-D-glucosamine [cytosol] + H+ [cytosol] | several | - | - | -
N-Acetyl-D-glucosamine transport via PEP:Pyr PTS, periplasmatic | N-acetyl-D-glucosamine [periplasm] + Phosphoenolpyruvate [cytosol] => N-acetyl-D-glucosamine 6-phosphate(2-) [cytosol] + Pyruvate [cytosol] | several | - | - | -
Transport of Pyruvate Reversible via Proton Symport, periplasmatic | H+ [periplasm] + Pyruvate [periplasm] <=> H+ [cytosol] + Pyruvate [cytosol] | several | - | - | -
N-Acetylisoniazid permease, periplasmatic | N-Acetylisoniazid [cytosol] <=> N-Acetylisoniazid [periplasm] | several | - | - | -
N-Acetylisoniazid diffusion extracellular to periplasm | N-Acetylisoniazid [extracellular space] <=> N-Acetylisoniazid [periplasm] | several | - | - | -
N-acetylneuraminate diffusion extracellular to periplasm | N-acetylneuraminate [extracellular space] <=> N-acetylneuraminate [periplasm] | several | - | - | -
N-acetylneuraminic acid uptake via ABC transporter, periplasmatic | N-acetylneuraminate [periplasm] + ATP [cytosol] + H2O [cytosol] => N-acetylneuraminate [cytosol] + ADP [cytosol] + H+ [cytosol] + phosphate [cytosol] | several | - | - | -
acetate diffusion extracellular to periplasm | Acetate [extracellular space] <=> Acetate [periplasm] | several | - | - | -
acetate transporter, periplasmatic | Acetate [periplasm] <=> Acetate [cytosol] | several | - | - | -
Adenine diffusion extracellular to periplasm | Adenine [extracellular space] <=> Adenine [periplasm] | several | - | - | -
Adenosylcobalamin diffusion extracellular to periplasm | Adenosylcobalamin [extracellular space] <=> Adenosylcobalamin [periplasm] | several | - | - | -
Adenosylcobalamin transport via ABC system, periplasmatic | Adenosylcobalamin [periplasm] + ATP [cytosol] + H2O [cytosol] => Adenosylcobalamin [cytosol] + ADP [cytosol] + H+ [cytosol] + phosphate [cytosol] | several | - | - | -
Release of B12 by SIMPle Diffusion, periplasmatic | Adenosylcobalamin [cytosol] => Adenosylcobalamin [periplasm] | several | - | - | -
2-Oxoglutarate diffusion extracellular to periplasm | 2-Oxoglutarate [extracellular space] <=> 2-Oxoglutarate [periplasm] | several | - | - | -
2-oxoglutarate reversible transport via symport, periplasmatic | 2-Oxoglutarate [periplasm] + H+ [periplasm] <=> 2-Oxoglutarate [cytosol] + H+ [cytosol] | several | - | - | -
L-alanyl-L-aspartate diffusion extracellular to periplasm | L-alanyl-L-aspartate [extracellular space] <=> L-alanyl-L-aspartate [periplasm] | several | - | - | -
L-alanyl-L-aspartate transport via ABC system, periplasmatic | L-alanyl-L-aspartate [periplasm] + ATP [cytosol] + H2O [cytosol] => ADP [cytosol] + L-alanyl-L-aspartate [cytosol] + H+ [cytosol] + phosphate [cytosol] | several | - | - | -
L-alanyl-L-glutamine diffusion extracellular to periplasm | L-alanyl-L-glutamine [extracellular space] <=> L-alanyl-L-glutamine [periplasm] | several | - | - | -
L-alanyl-L-glutamine transport via ABC system, periplasmatic | L-alanyl-L-glutamine [periplasm] + ATP [cytosol] + H2O [cytosol] => ADP [cytosol] + L-alanyl-L-glutamine [cytosol] + H+ [cytosol] + phosphate [cytosol] | several | - | - | -
L-alanyl-L-glutamate diffusion extracellular to periplasm | L-alanyl-L-glutamate [extracellular space] <=> L-alanyl-L-glutamate [periplasm] | several | - | - | -
L-alanyl-L-glutamate transport via ABC system, periplasmatic | L-alanyl-L-glutamate [periplasm] + ATP [cytosol] + H2O [cytosol] => ADP [cytosol] + L-alanyl-L-glutamate [cytosol] + H+ [cytosol] + phosphate [cytosol] | several | - | - | -
L-alanylglycine diffusion extracellular to periplasm | L-alanylglycine [extracellular space] <=> L-alanylglycine [periplasm] | several | - | - | -
L-alanylglycine transport via ABC system, periplasmatic | L-alanylglycine [periplasm] + ATP [cytosol] + H2O [cytosol] => ADP [cytosol] + L-alanylglycine [cytosol] + H+ [cytosol] + phosphate [cytosol] | several | - | - | -
L-alanyl-L-histidine diffusion extracellular to periplasm | L-alanyl-L-histidine [extracellular space] <=> L-alanyl-L-histidine [periplasm] | several | - | - | -
L-alanyl-L-histidine transport via ABC system, periplasmatic | L-alanyl-L-histidine [periplasm] + ATP [cytosol] + H2O [cytosol] => ADP [cytosol] + L-alanyl-L-histidine [cytosol] + H+ [cytosol] + phosphate [cytosol] | several | - | - | -
L-alanyl-L-leucine diffusion extracellular to periplasm | L-alanyl-L-leucine [extracellular space] <=> L-alanyl-L-leucine [periplasm] | several | - | - | -
L-alanyl-L-leucine transport via ABC system, periplasmatic | L-alanyl-L-leucine [periplasm] + ATP [cytosol] + H2O [cytosol] => ADP [cytosol] + L-alanyl-L-leucine [cytosol] + H+ [cytosol] + phosphate [cytosol] | several | - | - | -
L-alanyl-L-threonine diffusion extracellular to periplasm | L-alanyl-L-threonine [extracellular space] <=> L-alanyl-L-threonine [periplasm] | several | - | - | -
L-alanyl-L-threonine transport via ABC system, periplasmatic | L-alanyl-L-threonine [periplasm] + ATP [cytosol] + H2O [cytosol] => ADP [cytosol] + L-alanyl-L-threonine [cytosol] + H+ [cytosol] + phosphate [cytosol] | several | - | - | -
D-alanine diffusion extracellular to periplasm | D-alanine [extracellular space] <=> D-alanine [periplasm] | several | - | - | -
D-Alanine Transport via Proton Symport, periplasmatic | D-alanine [periplasm] + H+ [periplasm] <=> D-alanine [cytosol] + H+ [cytosol] | several | - | - | -
L-alanine diffusion extracellular to periplasm | L-alanine [extracellular space] <=> L-alanine [periplasm] | several | - | - | -
Transport of Alanine via Pat4, periplasmatic | L-alanine [periplasm] <=> L-alanine [cytosol] | several | - | - | -
L-alanine transport in via proton symport, periplasmatic | L-alanine [periplasm] + H+ [periplasm] => L-alanine [cytosol] + H+ [cytosol] | several | - | - | -
Allantoin diffusion extracellular to periplasm | Allantoin [extracellular space] <=> Allantoin [periplasm] | several | - | - | -
Allatoin transport in via proton symport, periplasmatic | Allantoin [periplasm] + H+ [periplasm] <=> Allantoin [cytosol] + H+ [cytosol] | several | - | - | -
7-Amino Nitrozepam diffusion extracellular to periplasm | 7-Amino Nitrozepam [extracellular space] <=> 7-Amino Nitrozepam [periplasm] | several | - | - | -
L-arabinose diffusion extracellular to periplasm | L-arabinose [extracellular space] <=> L-arabinose [periplasm] | several | - | - | -
L-arabinose transport via ABC system, periplasmatic | L-arabinose [periplasm] + ATP [cytosol] + H2O [cytosol] => ADP [cytosol] + L-arabinose [cytosol] + H+ [cytosol] + phosphate [cytosol] | several | 3.6.3.17 | - | -
Arbutin diffusion extracellular to periplasm | Arbutin [extracellular space] <=> Arbutin [periplasm] | several | - | - | -
arbutin transport via PEP:Pyr PTS, periplasmatic | Arbutin [periplasm] + Phosphoenolpyruvate [cytosol] => Arbutin 6-phosphate [cytosol] + Pyruvate [cytosol] | several | - | - | -
L-arginine diffusion extracellular to periplasm | L-arginine [extracellular space] <=> L-arginine [periplasm] | several | - | - | -
Y+Lat2 Utilized Transport, periplasmatic | L-arginine [periplasm] + Ornithine [cytosol] <=> L-arginine [cytosol] + Ornithine [periplasm] | several | - | - | -
ornithine transport via ABC system, periplasmatic | ATP [cytosol] + H2O [cytosol] + Ornithine [periplasm] => ADP [cytosol] + H+ [cytosol] + Ornithine [cytosol] + phosphate [cytosol] | several | 3.6.3.21 | - | -
orntithine reversible transport in via proton symport, periplasmatic | H+ [periplasm] + Ornithine [periplasm] <=> H+ [cytosol] + Ornithine [cytosol] | several | - | - | -
putrescine/ornithine antiporter, periplasmatic | Ornithine [cytosol] + Putrescine [periplasm] <=> Ornithine [periplasm] + Putrescine [cytosol] | several | - | - | -
Ornithine diffusion extracellular to periplasm | Ornithine [extracellular space] <=> Ornithine [periplasm] | several | - | - | -
L-aspartate diffusion extracellular to periplasm | L-aspartate [extracellular space] <=> L-aspartate [periplasm] | several | - | - | -
L-aspartate transport via ABC system, periplasmatic | L-aspartate [periplasm] + ATP [cytosol] + H2O [cytosol] => ADP [cytosol] + L-aspartate [cytosol] + H+ [cytosol] + phosphate [cytosol] | several | 3.6.3.21 | - | -
Aspartate transport via proton symport (2 H) irreversible, periplasmatic | L-aspartate [periplasm] + 2 H+ [periplasm] => L-aspartate [cytosol] + 2 H+ [cytosol] | several | - | - | -
L-asparate transport via proton symport (3 H), periplasmatic | L-aspartate [periplasm] + 3 H+ [periplasm] => L-aspartate [cytosol] + 3 H+ [cytosol] | several | - | - | -
(R)-3-hydroxybutyrate diffusion extracellular to periplasm | (R)-3-hydroxybutyrate [extracellular space] <=> (R)-3-hydroxybutyrate [periplasm] | several | - | - | -
Transport of (R)-3-hydroxybutanoate [extraorganism-cytosol](passive), periplasmatic | (R)-3-hydroxybutyrate [periplasm] <=> (R)-3-hydroxybutyrate [cytosol] | several | - | - | -
Benzamide transport via proton symport, periplasm | Benzamide [periplasm] + H+ [periplasm] <=> Benzamide [cytosol] + H+ [cytosol] | several | - | - | -
beta-glucuronidase reaction product export Benzoate, periplasmatic | benzoate [cytosol] => benzoate [periplasm] | several | - | - | -
benzoate diffusion extracellular to periplasm | benzoate [extracellular space] <=> benzoate [periplasm] | several | - | - | -
calcium(2+) diffusion extracellular to periplasm | calcium(2+) [extracellular space] <=> calcium(2+) [periplasm] | several | 3.6.3.8 | - | -
Calcium transport via proton antiport, irreversible, periplasmatic | calcium(2+) [periplasm] + H+ [cytosol] => calcium(2+) [cytosol] + H+ [periplasm] | several | - | - | -
Cob(I)alamin diffusion extracellular to periplasm | Cob(I)alamin [extracellular space] <=> Cob(I)alamin [periplasm] | several | - | - | -
Cob(1)alamin transport via ABC system, periplasmatic | ATP [cytosol] + Cob(I)alamin [periplasm] + H2O [cytosol] => ADP [cytosol] + Cob(I)alamin [cytosol] + H+ [cytosol] + phosphate [cytosol] | several | 3.6.3.33 | - | -
Cobalamin secretion, periplasmatic | Cob(I)alamin [cytosol] => Cob(I)alamin [periplasm] | several | - | - | -
Cob(II)alamin diffusion extracellular to periplasm | Cob(II)alamin [extracellular space] <=> Cob(II)alamin [periplasm] | several | - | - | -
Cob(II)alamin transport via ABC system, periplasmatic | ATP [cytosol] + Cob(II)alamin [periplasm] + H2O [cytosol] => ADP [cytosol] + Cob(II)alamin [cytosol] + H+ [cytosol] + phosphate [cytosol] | several | - | - | -
cadmium transport out via ABC system, periplasmatic | ATP [cytosol] + Cadmium [cytosol] + H2O [cytosol] => ADP [cytosol] + Cadmium [periplasm] + H+ [cytosol] + phosphate [cytosol] | several | - | - | -
Cadmium diffusion extracellular to periplasm | Cadmium [extracellular space] <=> Cadmium [periplasm] | several | - | - | -
L-cysteinylglycine diffusion extracellular to periplasm | L-cysteinylglycine [extracellular space] <=> L-cysteinylglycine [periplasm] | several | - | - | -
L-cysteinylglycine transport via ABC system, periplasmatic | ATP [cytosol] + L-cysteinylglycine [periplasm] + H2O [cytosol] => ADP [cytosol] + L-cysteinylglycine [cytosol] + H+ [cytosol] + phosphate [cytosol] | several | - | - | -
Chloramphenicol diffusion extracellular to periplasm | Chloramphenicol [extracellular space] <=> Chloramphenicol [periplasm] | several | - | - | -
Citrate diffusion extracellular to periplasm | Citrate [extracellular space] <=> Citrate [periplasm] | several | - | - | -
citrate transport in via proton symport, periplasmatic | Citrate [periplasm] + H+ [periplasm] => Citrate [cytosol] + H+ [cytosol] | several | - | - | -
Citrate transport via succinate antiport, periplasmatic | Citrate [periplasm] + Succinate [cytosol] <=> Citrate [cytosol] + Succinate [periplasm] | several | - | - | -
succinate transport via proton symport (2 H), periplasmatic | 2 H+ [periplasm] + Succinate [periplasm] => 2 H+ [cytosol] + Succinate [cytosol] | several | - | - | -
Succinate transport via diffusion, periplasmatic | Succinate [cytosol] <=> Succinate [periplasm] | several | - | - | -
Succintate transport via proton symport (3 H), periplasmatic | 3 H+ [periplasm] + Succinate [periplasm] => 3 H+ [cytosol] + Succinate [cytosol] | several | - | - | -
Succinate diffusion extracellular to periplasm | Succinate [extracellular space] <=> Succinate [periplasm] | several | - | - | -
Chloride diffusion extracellular to periplasm | Chloride [extracellular space] <=> Chloride [periplasm] | several | - | - | -
Major Facilitator(MFS) TCDB:2.A.1.14.6, periplasmatic | Chloride [periplasm] <=> Chloride [cytosol] | several | - | - | -
carbon dioxide diffusion extracellular to periplasm | CO2 [extracellular space] <=> CO2 [periplasm] | several | - | - | -
CO2 Transporter via Diffusion, periplasmatic | CO2 [periplasm] <=> CO2 [cytosol] | several | - | - | -
Co2+ diffusion extracellular to periplasm | Co2+ [extracellular space] <=> Co2+ [periplasm] | several | - | - | -
cobalt transport in/out via permease (no H+), periplasmatic | Co2+ [cytosol] <=> Co2+ [periplasm] | several | - | - | -
L-Carnitine diffusion extracellular to periplasm | L-Carnitine [extracellular space] <=> L-Carnitine [periplasm] | several | - | - | -
Carnitine/butyrobetaine antiporter, periplasmatic | L-Carnitine [periplasm] + gamma-butyrobetaine [cytosol] <=> L-Carnitine [cytosol] + gamma-butyrobetaine [periplasm] | several | - | - | -
gamma-butyrobetaine diffusion extracellular to periplasm | gamma-butyrobetaine [extracellular space] <=> gamma-butyrobetaine [periplasm] | several | - | - | -
cytosine diffusion extracellular to periplasm | cytosine [extracellular space] <=> cytosine [periplasm] | several | - | - | -
cytosine transport in via proton symport, periplasmatic | cytosine [periplasm] + H+ [periplasm] => cytosine [cytosol] + H+ [cytosol] | several | - | - | -
crotonobetaine diffusion extracellular to periplasm | crotonobetaine [extracellular space] <=> crotonobetaine [periplasm] | several | - | - | -
Crotonobetaine transport, periplasmatic | crotonobetaine [cytosol] => crotonobetaine [periplasm] | several | - | - | -
Cu2+ diffusion extracellular to periplasm | Cu2+ [extracellular space] <=> Cu2+ [periplasm] | several | - | - | -
Copper transport via ABC system, periplasmatic | ATP [cytosol] + Cu2+ [periplasm] + H2O [cytosol] => ADP [cytosol] + Cu2+ [cytosol] + H+ [cytosol] + phosphate [cytosol] | several | - | - | -
Copper export via ATPase, periplasmatic | ATP [cytosol] + Cu2+ [cytosol] + H2O [cytosol] => ADP [cytosol] + Cu2+ [periplasm] + H+ [cytosol] + phosphate [cytosol] | several | - | - | -
L-cysteine diffusion extracellular to periplasm | L-cysteine [extracellular space] <=> L-cysteine [periplasm] | several | - | - | -
L-cysteine reversible transport via proton symport, periplasmatic | L-cysteine [periplasm] + H+ [periplasm] <=> L-cysteine [cytosol] + H+ [cytosol] | several | - | - | -
Clonazepam diffusion extracellular to periplasm | Clonazepam [extracellular space] <=> Clonazepam [periplasm] | several | - | - | -
Gemcitabine diffusion extracellular to periplasm | Gemcitabine [extracellular space] <=> Gemcitabine [periplasm] | several | - | - | -
Cytidine Deaminase (Gemcitabine), periplasmatic | Gemcitabine + H2O + H+ => 2,2-Difluorodeoxyuridine + Ammonium | periplasm | - | - | -
2,2-Difluorodeoxyuridine diffusion extracellular to periplasm | 2,2-Difluorodeoxyuridine [extracellular space] <=> 2,2-Difluorodeoxyuridine [periplasm] | several | - | - | -
Dimethyl sulfoxide diffusion extracellular to periplasm | Dimethyl sulfoxide [extracellular space] <=> Dimethyl sulfoxide [periplasm] | several | - | - | -
Dimethyl sulfide diffusion extracellular to periplasm | Dimethyl sulfide [extracellular space] <=> Dimethyl sulfide [periplasm] | several | - | - | -
2-deoxy-D-ribose diffusion extracellular to periplasm | 2-deoxy-D-ribose [extracellular space] <=> 2-deoxy-D-ribose [periplasm] | several | - | - | -
Deoxyribose transport via ABC system, periplasmatic | ATP [cytosol] + 2-deoxy-D-ribose [periplasm] + H2O [cytosol] => ADP [cytosol] + 2-deoxy-D-ribose [cytosol] + H+ [cytosol] + phosphate [cytosol] | several | - | - | -
etha[c] diffusion extracellular to periplasm | Ethanolamine [extracellular space] <=> Ethanolamine [periplasm] | several | - | - | -
Ethanolamine transport in via proton symport, periplasmatic | Ethanolamine [periplasm] + H+ [periplasm] => Ethanolamine [cytosol] + H+ [cytosol] | several | - | - | -
ethanol diffusion extracellular to periplasm | Ethanol [extracellular space] <=> Ethanol [periplasm] | several | - | - | -
ethanol reversible transport via proton symport, periplasmatic | Ethanol [periplasm] + H+ [periplasm] <=> Ethanol [cytosol] + H+ [cytosol] | several | - | - | -
5-Fluorocytosine diffusion extracellular to periplasm | 5-Fluorocytosine [extracellular space] <=> 5-Fluorocytosine [periplasm] | several | - | - | -
5-fluorocytosine transport via Faciliated Diffusion, periplasmatic | 5-Fluorocytosine [periplasm] <=> 5-Fluorocytosine [cytosol] | several | - | - | -
Fe2+ diffusion extracellular to periplasm | Fe2+ [extracellular space] <=> Fe2+ [periplasm] | several | - | - | -
iron (II) transport via ABC system, periplasmatic | ATP [cytosol] + Fe2+ [periplasm] + H2O [cytosol] => ADP [cytosol] + Fe2+ [cytosol] + H+ [cytosol] + phosphate [cytosol] | several | - | - | -
Fe3+ diffusion extracellular to periplasm | Fe3+ [extracellular space] <=> Fe3+ [periplasm] | several | - | - | -
iron (III) transport via ABC system, periplasmatic | ATP [cytosol] + Fe3+ [periplasm] + H2O [cytosol] => ADP [cytosol] + Fe3+ [cytosol] + H+ [cytosol] + phosphate [cytosol] | several | 3.6.3.30 | - | -
Ferrichrome diffusion extracellular to periplasm | Ferrichrome [extracellular space] <=> Ferrichrome [periplasm] | several | - | - | -
Ferrichrome transport via ABC module, periplasmatic | ATP [cytosol] + Ferrichrome [periplasm] + H2O [cytosol] => ADP [cytosol] + Ferrichrome [cytosol] + H+ [cytosol] + phosphate [cytosol] | several | 3.6.3.34 | - | -
Formate diffusion extracellular to periplasm | Formate [extracellular space] <=> Formate [periplasm] | several | - | - | -
formate transport in via proton symport, periplasmatic | Formate [periplasm] + H+ [periplasm] <=> Formate [cytosol] + H+ [cytosol] | several | - | - | -
D-Fructose diffusion extracellular to periplasm | D-Fructose [extracellular space] <=> D-Fructose [periplasm] | several | - | - | -
D-fructose transport via PEP:Pyr PTS, periplasmatic | D-Fructose [periplasm] + Phosphoenolpyruvate [cytosol] => D-Fructose 1-phosphate [cytosol] + Pyruvate [cytosol] | several | - | - | -
L-Fucose 1-phosphate diffusion extracellular to periplasm | L-Fucose 1-phosphate [extracellular space] <=> L-Fucose 1-phosphate [periplasm] | several | - | - | -
Fucose 1-phosphate transport via phosphate antiport, periplasmatic | L-Fucose 1-phosphate [periplasm] + 2 phosphate [cytosol] <=> L-Fucose 1-phosphate [cytosol] + 2 phosphate [periplasm] | several | - | - | -
L-fucose diffusion extracellular to periplasm | L-fucose [extracellular space] <=> L-fucose [periplasm] | several | - | - | -
L-fucose transport via proton symport (2 per proton), periplasmatic | 2 L-fucose [periplasm] + H+ [periplasm] <=> 2 L-fucose [cytosol] + H+ [cytosol] | several | - | - | -
Fumarate diffusion extracellular to periplasm | Fumarate [extracellular space] <=> Fumarate [periplasm] | several | - | - | -
Fumarate transport via proton symport (2 H), periplasmatic | Fumarate [periplasm] + 2 H+ [periplasm] => Fumarate [cytosol] + 2 H+ [cytosol] | several | - | - | -
fumarate reversible transport via symport, periplasmatic | Fumarate [periplasm] + H+ [periplasm] <=> Fumarate [cytosol] + H+ [cytosol] | several | - | - | -
D-Glucose 6-phosphate diffusion extracellular to periplasm | D-Glucose 6-phosphate [extracellular space] <=> D-Glucose 6-phosphate [periplasm] | several | - | - | -
Glucose-6-phosphate transport via phosphate antiport, periplasmatic | D-Glucose 6-phosphate [periplasm] + 2 phosphate [cytosol] => D-Glucose 6-phosphate [cytosol] + 2 phosphate [periplasm] | several | - | - | -
D-Galactonate diffusion extracellular to periplasm | D-Galactonate [extracellular space] <=> D-Galactonate [periplasm] | several | - | - | -
D-galactonate transport via proton symport, reversible, periplasmatic | D-Galactonate [periplasm] + H+ [periplasm] <=> D-Galactonate [cytosol] + H+ [cytosol] | several | - | - | -
D-Galactarate diffusion extracellular to periplasm | D-Galactarate [extracellular space] <=> D-Galactarate [periplasm] | several | - | - | -
galactarate transport in via proton symport, periplasmatic | D-Galactarate [periplasm] + H+ [periplasm] <=> D-Galactarate [cytosol] + H+ [cytosol] | several | - | - | -
galactitol diffusion extracellular to periplasm | galactitol [extracellular space] <=> galactitol [periplasm] | several | - | - | -
Galactitol transport via PEP:Pyr PTS, periplasmatic | galactitol [periplasm] + Phosphoenolpyruvate [cytosol] => Galactitol 1-phosphate [cytosol] + Pyruvate [cytosol] | several | - | - | -
galacturonate transport in via proton symport, periplasmatic | D-Galacturonate [cytosol] + H+ [cytosol] <=> D-Galacturonate [periplasm] + H+ [periplasm] | several | - | - | -
D-Galacturonate diffusion extracellular to periplasm | D-Galacturonate [extracellular space] <=> D-Galacturonate [periplasm] | several | - | - | -
D-Galactose diffusion extracellular to periplasm | D-Galactose [extracellular space] <=> D-Galactose [periplasm] | several | - | - | -
D-galactose transport via ABC system, periplasmatic | ATP [cytosol] + D-Galactose [periplasm] + H2O [cytosol] => ADP [cytosol] + D-Galactose [cytosol] + H+ [cytosol] + phosphate [cytosol] | several | 3.6.3.17 | - | -
D-Galactose Transport via Proton Symport, periplasmatic | D-Galactose [periplasm] + 2 H+ [periplasm] <=> D-Galactose [cytosol] + 2 H+ [cytosol] | several | - | - | -
D-Glucosamine diffusion extracellular to periplasm | D-Glucosamine [extracellular space] <=> D-Glucosamine [periplasm] | several | - | - | -
D-glucosamine transport via PEP:Pyr PTS, periplasmatic | D-Glucosamine [periplasm] + Phosphoenolpyruvate [cytosol] => D-Glucosamine 6-phosphate [cytosol] + Pyruvate [cytosol] | several | - | - | -
glucosamine transport (proton symport), periplasmatic | D-Glucosamine [periplasm] + H+ [periplasm] <=> D-Glucosamine [cytosol] + H+ [cytosol] | several | - | - | -
gamma-butyrobetaine transport, periplasmatic | gamma-butyrobetaine [cytosol] => gamma-butyrobetaine [periplasm] | several | - | - | -
glycolaldehyde diffusion extracellular to periplasm | glycolaldehyde [extracellular space] <=> glycolaldehyde [periplasm] | several | - | - | -
Glycoaldehydye reversible transport, periplasmatic | glycolaldehyde [periplasm] <=> glycolaldehyde [cytosol] | several | - | - | -
D-gluconate diffusion extracellular to periplasm | D-gluconate [extracellular space] <=> D-gluconate [periplasm] | several | - | - | -
D-gluconate transport via proton symport, reversible, periplasmatic | D-gluconate [periplasm] + H+ [periplasm] <=> D-gluconate [cytosol] + H+ [cytosol] | several | - | - | -
D-glucarate(2-) diffusion extracellular to periplasm | D-glucarate(2-) [extracellular space] <=> D-glucarate(2-) [periplasm] | several | - | - | -
glucarate transport in via proton symport, periplasmatic | D-glucarate(2-) [periplasm] + H+ [periplasm] <=> D-glucarate(2-) [cytosol] + H+ [cytosol] | several | - | - | -
D-glucuronate diffusion extracellular to periplasm | D-glucuronate [extracellular space] <=> D-glucuronate [periplasm] | several | - | - | -
glucuronate transport in via proton symport, periplasmatic | D-glucuronate [periplasm] + H+ [periplasm] <=> D-glucuronate [cytosol] + H+ [cytosol] | several | - | - | -
D-glucose diffusion extracellular to periplasm | D-glucose [extracellular space] <=> D-glucose [periplasm] | several | - | - | -
D-glucose transport via ABC system, periplasmatic | ATP [cytosol] + D-glucose [periplasm] + H2O [cytosol] => ADP [cytosol] + D-glucose [cytosol] + H+ [cytosol] + phosphate [cytosol] | several | 3.6.3.17 | - | -
D-glucose transport via PEP:Pyr PTS, periplasmatic | D-glucose [periplasm] + Phosphoenolpyruvate [cytosol] => D-Glucose 6-phosphate [cytosol] + Pyruvate [cytosol] | several | - | - | -
D-glucose transport in via proton symport, periplasmatic | D-glucose [periplasm] + H+ [periplasm] => D-glucose [cytosol] + H+ [cytosol] | several | - | - | -
L-glutamine diffusion extracellular to periplasm | L-glutamine [extracellular space] <=> L-glutamine [periplasm] | several | - | - | -
L-glutamine transport via ABC system, periplasmatic | ATP [cytosol] + L-glutamine [periplasm] + H2O [cytosol] => ADP [cytosol] + L-glutamine [cytosol] + H+ [cytosol] + phosphate [cytosol] | several | 3.6.3.21 | - | -
L-glutamate diffusion extracellular to periplasm | L-glutamate [extracellular space] <=> L-glutamate [periplasm] | several | - | - | -
L-glutamate transport via ABC system, periplasmatic | ATP [cytosol] + L-glutamate [periplasm] + H2O [cytosol] => ADP [cytosol] + L-glutamate [cytosol] + H+ [cytosol] + phosphate [cytosol] | several | 3.6.3.21 | - | -
L-glutamate transport via proton symport, reversible, periplasmatic | L-glutamate [periplasm] + H+ [periplasm] <=> L-glutamate [cytosol] + H+ [cytosol] | several | - | - | -
Major Facilitator (Mfs) Tcdb:2.A.18.6.3, periplasmatic | L-glutamate [periplasm] + Sodium [periplasm] => L-glutamate [cytosol] + Sodium [cytosol] | several | - | - | -
Glycyl-L-asparagine diffusion extracellular to periplasm | Glycyl-L-asparagine [extracellular space] <=> Glycyl-L-asparagine [periplasm] | several | - | - | -
Glycyl-L-asparagine transport via ABC system, periplasmatic | ATP [cytosol] + Glycyl-L-asparagine [periplasm] + H2O [cytosol] => ADP [cytosol] + Glycyl-L-asparagine [cytosol] + H+ [cytosol] + phosphate [cytosol] | several | - | - | -
Glycyl-L-aspartate diffusion extracellular to periplasm | Glycyl-L-aspartate [extracellular space] <=> Glycyl-L-aspartate [periplasm] | several | - | - | -
Glycyl-L-aspartate transport via ABC system, periplasmatic | ATP [cytosol] + Glycyl-L-aspartate [periplasm] + H2O [cytosol] => ADP [cytosol] + Glycyl-L-aspartate [cytosol] + H+ [cytosol] + phosphate [cytosol] | several | - | - | -
glycine betaine diffusion extracellular to periplasm | glycine betaine [extracellular space] <=> glycine betaine [periplasm] | several | - | - | -
Glycine betaine transport via ABC system, periplasmatic | ATP [cytosol] + glycine betaine [periplasm] + H2O [cytosol] => ADP [cytosol] + glycine betaine [cytosol] + H+ [cytosol] + phosphate [cytosol] | several | - | - | -
Glycerol 3-phosphate diffusion extracellular to periplasm | Glycerol 3-phosphate [extracellular space] <=> Glycerol 3-phosphate [periplasm] | several | - | - | -
sn-Glycerol 3-phosphate transport via ABC system, periplasmatic | ATP [cytosol] + Glycerol 3-phosphate [periplasm] + H2O [cytosol] => ADP [cytosol] + Glycerol 3-phosphate [cytosol] + H+ [cytosol] + phosphate [cytosol] | several | 3.6.3.20 | - | -
glycerol-3-phosphate transport in via proton symport irreversible, periplasmatic | Glycerol 3-phosphate [periplasm] + H+ [periplasm] => Glycerol 3-phosphate [cytosol] + H+ [cytosol] | several | - | - | -